Reactions with no subsystem in Staphylococcus epidermidis UC7032
Subsystem of AGORA2 Staphylococcus epidermidis UC7032, a genome-scale metabolic model of Staphylococcus epidermidis UC7032, version 2.01. It holds 19 reactions and 32 genes.

1. ATP synthase (four protons for one ATP) (ATPS4), EC 3.6.3.14
   ADP [cytosol] + 4 proton [extracellular space] + hydrogenphosphate [cytosol] -> ATP [cytosol] + Water [cytosol] + 3 proton [cytosol]
   Genes: unknown gene and L086_RS00195 and (L086_RS00180 or EQW00_RS04205) and L086_RS00200 and unknown genes and L086_RS00185 and L086_RS00190

2. cytochrome oxidase bd (ubiquinol-8: 2 protons) (CYTBD), EC 1.10.3.14
   2 proton [cytosol] + 0.5 O2 [cytosol] + Ubiquinol-8 [cytosol] -> Water [cytosol] + 2 proton [extracellular space] + Ubiquinone-8 [cytosol]
   Genes: 1327991.3.598_17.peg or 1327991.3.599_19.peg

3. Fe2 NAD oxidoreductase (FE2DH)
   2 Fe2+ + proton + Nicotinamide adenine dinucleotide <-> 2 Fe3+ + Nicotinamide adenine dinucleotide - reduced  (cytosol)
   Genes: L086_RS00365

4. bio1
   0.0079397 10-Formyltetrahydrofolate + 0.0079397 2-Demethylmenaquinone 8 + 0.0079397 5-Methyltetrahydrofolate + 0.0079397 acyl carrier protein + 0.0018061 Peptidoglycan polymer (n subunits) + 0.0079397 Adenosylcobalamin + 0.0018061 Anteisoheptadecanoyllipoteichoic acid (n=24), linked, unsubstituted + 0.0018061 Anteisoheptadecanoyllipoteichoic acid (n=24), linked, N-acetyl-D-glucosamine + 0.0018061 Anteisoheptadecanoyllipoteichoic acid (n=24), linked, D-alanine substituted + 0.0018061 Anteisoheptadecanoyllipoteichoic acid (n=24), linked, glucose substituted + 0.26756 L-alanine + 0.0079397 S-Adenosyl-L-methionine + 0.1934 L-arginine + 0.14833 L-asparagine + 0.14833 L-aspartate + 41.2914 ATP + 0.0079397 calcium(2+) + 0.0079397 Chloride + 0.0085871 cardiolipin (tetraoctadecanoyl, n-C18:0) + 0.0085871 cardiolipin (14-methyl-hexadecanoyl, anteiso-C17) + 0.0085871 cardiolipin (15-methyl-hexadecanoyl, iso-C17) + 0.0079397 Coenzyme A + 0.0079397 Co2+ + 0.026124 CTP + 0.0079397 Cu2+ + 0.056954 L-cysteine + 0.018277 dATP + 0.0086011 dCTP + 0.0086011 dGTP + DNA replication + 0.018277 dTTP + 0.0079397 Flavin adenine dinucleotide oxidized + 0.0079397 Fe2+ + 0.0079397 Fe3+ + 0.261 L-glutamine + 0.261 L-glutamate + 0.40933 Glycine + 0.0018061 glycerol teichoic acid (n=45), linked, unsubstituted + 0.0018061 glycerol teichoic acid (n=45), linked, D-ala substituted + 0.0018061 glycerol teichoic acid (n=45), linked, glucose substituted + 0.0079397 Reduced glutathione + 0.042403 GTP + 41.257 proton + 0.081948 L-histidine + 0.0018061 Isoheptadecanoyllipoteichoic acid (n=24), linked, unsubstituted + 0.0018061 Isoheptadecanoyllipoteichoic acid (n=24), linked, N-acetyl-D-glucosamine + 0.0018061 Isoheptadecanoyllipoteichoic acid (n=24), linked, D-alanine substituted + 0.0018061 Isoheptadecanoyllipoteichoic acid (n=24), linked, glucose substituted + 0.27043 L-isoleucine + 0.0079397 potassium + 0.34746 L-leucine + 0.3237 L-lysine + 0.1135 L-methionine + 0.0079397 magnesium + 0.0079397 Mn2+ + 0.0079397 Menaquinone 8 + 0.0079397 Nicotinamide adenine dinucleotide + 0.0079397 Nicotinamide adenine dinucleotide phosphate + 0.0085871 phosphatidylethanolamine (dioctadecanoyl, n-C18:0) + 0.0085871 Phosphatidylethanolamine (14-methyl-hexadecanoyl, anteiso-C17) + 0.0085871 Phosphatidylethanolamine (15-methyl-hexadecanoyl, iso-C17) + 0.0085871 Phosphatidylglycerol (dioctadecanoyl, n-C18:0) + 0.0085871 Phosphatidylglycerol (14-methyl-hexadecanoyl, anteiso-C17) + 0.0085871 Phosphatidylglycerol (15-methyl-hexadecanoyl, iso-C17) + 0.17619 L-phenylalanine + 0.0079397 Protoheme + 0.16103 L-proline + Protein biosynthesis + 0.0079397 Putrescine + 0.0079397 Pyridoxal 5-phosphate + 0.0079397 Ubiquinone-8 + 0.0079397 Riboflavin + RNA transcription + 0.21675 L-serine + 0.0079397 Siroheme + 0.0079397 sulfate + 0.0079397 Spermidine + 0.0018061 Stearoyllipoteichoic acid (n=24), linked, unsubstituted + 0.0018061 Stearoyllipoteichoic acid (n=24), linked, N-acetyl-D-glucosamine + 0.0018061 Stearoyllipoteichoic acid (n=24), linked, D-alanine substituted + 0.0018061 Stearoyllipoteichoic acid (n=24), linked, glucose substituted + 0.0018061 minor teichoic acid (acetylgalactosamine glucose phosphate, n=30) + 0.0079397 5,6,7,8-Tetrahydrofolate + 0.0079397 Thiamine diphosphate + 0.18684 L-threonine + 0.054496 L-tryptophan + 0.11104 L-tyrosine + 0.0018061 Undecaprenyl diphosphate + 0.028225 UTP + 0.30772 L-valine + 0.0079397 Zinc -> 0.0072242 Peptidoglycan polymer (n-1 subunits) + 41.257 ADP + 0.0079397 apoprotein + Produced biomass + 0.0079397 Cobinamide + 0.0079397 5,6-Dimethylbenzimidazole + 45.354 Water + 41.2491 hydrogenphosphate + 0.1849 Diphosphate  (cytosol)

5. flavin reductase (NAD) (FLVRx), EC 1.5.1.36, 1.5.1.41
   proton + Nicotinamide adenine dinucleotide - reduced + Riboflavin -> Nicotinamide adenine dinucleotide + Reduced riboflavin  (cytosol)
   Genes: L086_RS08415

6. hydrogenase (ubiquinone-8: 2 protons) (HYD1), EC 1.12.99.6
   Hydrogen [cytosol] + 2 proton [cytosol] + Ubiquinone-8 [cytosol] -> 2 proton [extracellular space] + Ubiquinol-8 [cytosol]
   Genes: unknown genes and (L086_RS08305 or WP_002490068.1)

7. NADH dehydrogenase (ubiquinone-8 ) (NADH5), EC 1.6.5.3
   proton + Nicotinamide adenine dinucleotide - reduced + Ubiquinone-8 -> Nicotinamide adenine dinucleotide + Ubiquinol-8  (cytosol)
   Genes: (L086_RS04825 or WP_002475034.1 or WP_038812566.1 or L086_RS04840 or WP_038812808.1) or L086_RS07615

8. NADH dehydrogenase (ubiquinone-8 & 3.5 protons) (NADH6), EC 1.6.5.3
   4.5 proton [cytosol] + Nicotinamide adenine dinucleotide - reduced [cytosol] + Ubiquinone-8 [cytosol] -> 3.5 proton [extracellular space] + Nicotinamide adenine dinucleotide [cytosol] + Ubiquinol-8 [cytosol]
   Genes: L086_RS07860

9. NADH dehydrogenase (demethylmenaquinone-8 & 2.8 protons) (NADH8), EC 1.6.5.3
   2-Demethylmenaquinone 8 [cytosol] + 3.8 proton [cytosol] + Nicotinamide adenine dinucleotide - reduced [cytosol] -> 2-Demethylmenaquinol 8 [cytosol] + 2.8 proton [extracellular space] + Nicotinamide adenine dinucleotide [cytosol]
   Genes: L086_RS07860

10. NADH dehydrogenase (demethylmenaquinone-8 & 0 protons) (NADH9), EC 1.6.5.3
   2-Demethylmenaquinone 8 + proton + Nicotinamide adenine dinucleotide - reduced -> 2-Demethylmenaquinol 8 + Nicotinamide adenine dinucleotide  (cytosol)
   Genes: (WP_038812808.1 or WP_038812566.1 or L086_RS04840 or L086_RS04825 or WP_002475034.1) or L086_RS07615

11. Nitrate reductase (Ubiquinol-8) (NO3R1), EC 1.7.99.4
   2 proton [cytosol] + Nitrate [cytosol] + Ubiquinol-8 [cytosol] -> Water [cytosol] + 2 proton [extracellular space] + Nitrite [cytosol] + Ubiquinone-8 [cytosol]
   Genes: 1327991.3.838_1.peg or 1327991.3.839_2.peg or 1327991.3.840_4.peg or 1327991.3.841_3.peg

12. nitrite Reductase (NADH) (NTRIR2x), EC 1.7.1.15
   5 proton + 3 Nicotinamide adenine dinucleotide - reduced + Nitrite -> 2 Water + 3 Nicotinamide adenine dinucleotide + Ammonium  (cytosol)
   Genes: 1327991.3.835_49.peg or 1327991.3.836_52.peg

13. Nitrite reductase (NADP) (NTRIR2y), EC 1.7.1.4
   5 proton + 3 Nicotinamide adenine dinucleotide phosphate - reduced + Nitrite -> 2 Water + 3 Nicotinamide adenine dinucleotide phosphate + Ammonium  (cytosol)
   Genes: 1327991.3.835_49.peg or 1327991.3.836_52.peg

14. sn-glycerol 3-phosphate:quinone oxidoreductase (SNG3PQOR)
   Glycerol 3-phosphate + Chinone <-> Dihydroxyacetone phosphate + Hydroquinone  (cytosol)
   Genes: WP_002484620.1 or WP_002446477.1 or WP_002446326.1

15. Cytochrome oxidase, proton pump (Menaquinol) (CYOmq), EC 1.10.3.12
   4 proton [cytosol] + Menaquinol 8 [cytosol] + 0.5 O2 [cytosol] -> Water [cytosol] + 4 proton [extracellular space] + Menaquinone 8 [cytosol]
   Genes: 1327991.3.570_10.peg or 1327991.3.571_9.peg or 1327991.3.572_11.peg or 1327991.3.573_12.peg

16. NADH dehydrogenase (menaquinone-8 & 0 protons) (NADH10), EC 1.6.5.3
   proton + Menaquinone 8 + Nicotinamide adenine dinucleotide - reduced -> Menaquinol 8 + Nicotinamide adenine dinucleotide  (cytosol)
   Genes: (L086_RS04840 or WP_038812566.1 or L086_RS04825 or WP_002475034.1 or WP_038812808.1) or L086_RS07615

17. cytochrome oxidase bd (menaquinol-8: 2 protons) (CYTBD2), EC 1.10.3.12
   2 proton [cytosol] + Menaquinol 8 [cytosol] + 0.5 O2 [cytosol] -> Water [cytosol] + 2 proton [extracellular space] + Menaquinone 8 [cytosol]
   Genes: 1327991.3.598_17.peg or 1327991.3.599_19.peg

18. NADH dehydrogenase (menaquinone-8 & 2 protons) (NADH7), EC 1.6.5.3
   3 proton [cytosol] + Menaquinone 8 [cytosol] + Nicotinamide adenine dinucleotide - reduced [cytosol] -> 2 proton [extracellular space] + Menaquinol 8 [cytosol] + Nicotinamide adenine dinucleotide [cytosol]
   Genes: L086_RS07860

19. Nitrate reductase (Menaquinol-8) (NO3R2), EC 1.7.99.4
   2 proton [cytosol] + Menaquinol 8 [cytosol] + Nitrate [cytosol] -> Water [cytosol] + 2 proton [extracellular space] + Menaquinone 8 [cytosol] + Nitrite [cytosol]
   Genes: 1327991.3.838_1.peg or 1327991.3.839_2.peg or 1327991.3.840_4.peg or 1327991.3.841_3.peg

Genes: L086_RS00195, L086_RS00180, EQW00_RS04205, L086_RS00200, L086_RS00185, L086_RS00190, 1327991.3.570_10.peg, 1327991.3.571_9.peg, 1327991.3.572_11.peg, 1327991.3.573_12.peg, 1327991.3.598_17.peg, 1327991.3.599_19.peg, L086_RS00365, L086_RS08415, L086_RS08305, WP_002490068.1, L086_RS04840, WP_038812566.1, L086_RS04825, WP_002475034.1, WP_038812808.1, L086_RS07615, L086_RS07860, 1327991.3.838_1.peg, 1327991.3.839_2.peg, 1327991.3.840_4.peg, 1327991.3.841_3.peg, 1327991.3.835_49.peg, 1327991.3.836_52.peg, WP_002484620.1, WP_002446477.1, WP_002446326.1